Metabolism of xenobiotics by cytochrome P450 in Enterococcus faecium
Subsystem of 1352.8996 (emmamglass/Bacterial_Pathogens_GENRE_Database), a genome-scale metabolic model of Enterococcus faecium. It holds 21 reactions and 6 genes.
The model file names no subsystems; reactions are grouped by the subsystem or pathway that their identifiers have in BiGG, VMH, KEGG or MetaCyc, so a group may be only a fragment of its pathway.
Gene identifiers with a prefix, such as reh:H16_B1699, appear to be sequence matches in KEGG and can belong to other species.

1. Trichloroethanol:NAD+ oxidoreductase (rxn32682_c), EC 1.1.1.1
   NADH + Chloral hydrate + H+ <=> Trichloroethanol + H2O + NAD  (cytosol)
   Genes: reh:H16_B1699 or bal:BACI_c34570 or lros:LROSL1_0248 or efc:EFAU004_00331

2. 1,2-Dihydronaphthalene-1,2-diol dehydrogenase (rxn32876_c), EC 1.3.1.20
   1,2-Dihydronaphthalene-1,2-diol + NADP => 1,2-Naphthalenediol + NADPH + H+  (cytosol)
   Genes: pkb:B4V02_20495

3. glutathione-S-transferase (rxn16246_c), EC 2.5.1.18
   2,3-Epoxyaflatoxin B1 + GSH <=> Aflatoxin B1exo-8,9-epoxide-GSH  (cytosol)
   Genes: sar:SAR0971

4. 1,1-Dichloroethylene-Epoxide:Glutathione S-(Chloroepoxyethyl)Transferase [2-(S-Glutathionyl)Acetyl-Chloride-Forming] (rxn04895_c), EC 2.5.1.18
   2,2-Dichlorooxirane + GSH <=> 2-(S-Glutathionyl)acetyl chloride + H+ + Cl-  (cytosol)
   Genes: sar:SAR0971

5. Trichloroethene:Glutathione S-(1,2-Dichlorovinyl)Transferase (rxn04903_c), EC 2.5.1.18
   TCE + GSH <=> DCVG + H+ + Cl-  (cytosol)
   Genes: sar:SAR0971

6. 2-(S-Glutathionyl)Acetyl-Chloride:Glutathione 2-(S-Glutathionyl)Acetyltransferase (rxn07181_c), EC 2.5.1.18
   GSH + 2-(S-Glutathionyl)acetyl chloride <=> 2-(S-Glutathionyl)acetyl glutathione + H+ + Cl-  (cytosol)
   Genes: sar:SAR0971

7. Chloroacetyl-Chloride:Glutathione S-Chloroacetyltransferase (rxn04896_c), EC 2.5.1.18
   Chloroacetyl chloride + GSH <=> S-(2-Chloroacetyl)glutathione + H+ + Cl-  (cytosol)
   Genes: sar:SAR0971

8. 1-Nitro-5-Hydroxy-6-Glutathionyl-5,6-Dihydronaphthalene Glutathione-Lyase (Epoxide-Forming) (rxn04832_c), EC 2.5.1.18
   1-Nitronaphthalene-5,6-oxide + GSH <=> 1-Nitro-5-hydroxy-6-glutathionyl-5,6-dihydronaphthalene  (cytosol)
   Genes: sar:SAR0971

9. 1-Nitro-7-Hydroxy-8-Glutathionyl-7,8-Dihydronaphthalene Glutathione-Lyase (Epoxide-Forming) (rxn04830_c), EC 2.5.1.18
   1-Nitronaphthalene-7,8-oxide + GSH <=> 1-Nitro-7-hydroxy-8-glutathionyl-7,8-dihydronaphthalene  (cytosol)
   Genes: sar:SAR0971

10. 2,3-Dihydro-2-S-Glutathionyl-3-Hydroxy Bromobenzene Glutathione-Lyase (Epoxide-Forming) (rxn04873_c), EC 2.5.1.18
   Bromobenzene-2,3-oxide + GSH <=> 2,3-Dihydro-2-S-glutathionyl-3-hydroxy bromobenzene  (cytosol)
   Genes: sar:SAR0971

11. 7,8-dihydro-7-hydroxy-8-S-glutathionyl-benzo[a]pyrene hydrolase (rxn15652_c), EC 2.5.1.18
   Benzo[a]pyrene-cis-7,8-dihydrodiol + GSH <=> 7,8-Dihydro-7-hydroxy-8-S-glutathionyl-benzo[a]pyrene + H2O  (cytosol)
   Genes: sar:SAR0971

12. (1S)-Hydroxy-(2S)-Glutathionyl-1,2-Dihydronaphthalene Glutathione-Lyase (Epoxide-Forming) (rxn04811_c), EC 2.5.1.18
   (1S,2R)-Naphthalene epoxide + GSH <=> (1S)-Hydroxy-(2S)-glutathionyl-1,2-dihydronaphthalene  (cytosol)
   Genes: sar:SAR0971

13. S-(2,2-Dichloro-1-Hydroxy)Ethyl-Glutathione 2,2-Dichloroacetaldehyde-Lyase (Glutathione-Forming) (rxn04894_c), EC 2.5.1.18
   2,2-Dichloroacetaldehyde + GSH <=> S-(2,2-Dichloro-1-hydroxy)ethyl glutathione  (cytosol)
   Genes: sar:SAR0971

14. 4,5-Dihydro-4-Hydroxy-5-S-Glutathionyl-Benzo[A]Pyrene Glutathione-Lyase (Epoxide-Forming) (rxn04886_c), EC 2.5.1.18
   Benzo[a]pyrene-4,5-oxide + GSH <=> 4,5-Dihydro-4-hydroxy-5-S-glutathionyl-benzo[a]pyrene  (cytosol)
   Genes: sar:SAR0971

15. 2-Bromoacetaldehyde:Glutathione S-(Formylmethyl)Transferase (rxn31883_c), EC 2.5.1.18
   2-Bromoacetaldehyde + GSH <=> HBr + S-(Formylmethyl)glutathione + H+  (cytosol)
   Genes: sar:SAR0971

16. 1,2-Dibromoethane:Glutathione Ethylenetransferase (rxn32152_c), EC 2.5.1.18
   1,2-Dibromoethane + GSH <=> Glutathione episulfonium ion + H+ + 2 HBr  (cytosol)
   Genes: sar:SAR0971

17. (1R)-Glutathionyl-(2R)-Hydroxy-1,2-Dihydronaphthalene Glutathione-Lyase (Epoxide-Forming) (rxn04810_c), EC 2.5.1.18
   GSH + (1S,2R)-Naphthalene epoxide <=> (1R)-Glutathionyl-(2R)-hydroxy-1,2-dihydronaphthalene  (cytosol)
   Genes: sar:SAR0971

18. 3,4-Dihydro-3-Hydroxy-4-S-Glutathionyl Bromobenzene Glutathione-Lyase (Epoxide-Forming) (rxn04872_c), EC 2.5.1.18
   Bromobenzene-3,4-oxide + GSH <=> 3,4-Dihydro-3-hydroxy-4-S-glutathionyl bromobenzene  (cytosol)
   Genes: sar:SAR0971

19. 1-Nitro-5-Glutathionyl-6-Hydroxy-5,6-Dihydronaphthalene Glutathione-Lyase (Epoxide-Forming) (rxn04833_c), EC 2.5.1.18
   GSH + 1-Nitronaphthalene-5,6-oxide <=> 1-Nitro-5-glutathionyl-6-hydroxy-5,6-dihydronaphthalene  (cytosol)
   Genes: sar:SAR0971

20. (1R)-Hydroxy-(2R)-Glutathionyl-1,2-Dihydronaphthalene Glutathione-Lyase (Epoxide-Forming) (rxn04809_c), EC 2.5.1.18
   (1R,2S)-Naphthalene epoxide + GSH <=> (1R)-Hydroxy-(2R)-glutathionyl-1,2-dihydronaphthalene  (cytosol)
   Genes: sar:SAR0971

21. 1-Nitro-7-Glutathionyl-8-Hydroxy-7,8-Dihydronaphthalene Glutathione-Lyase (Epoxide-Forming) (rxn04831_c), EC 2.5.1.18
   GSH + 1-Nitronaphthalene-7,8-oxide <=> 1-Nitro-7-glutathionyl-8-hydroxy-7,8-dihydronaphthalene  (cytosol)
   Genes: sar:SAR0971